Lactobacillus delbrueckii subsp. lactis strain CNRZ327 (Tjmoutinho/Lactobacillus): Phenylalanine, tyrosine and tryptophan biosynthesis
Organism: Lactobacillus delbrueckii subsp. lactis
5 reactions and 6 genes.
The model file names no subsystems; reactions are grouped by the subsystem or pathway that their identifiers have in BiGG, VMH, KEGG or MetaCyc, so a group may be only a fragment of its pathway.

- Indoleglycerol phosphate <-> Glyceraldehyde3-phosphate + indol in the cytosol. (1S,2R)-1-C-(indol-3-yl)glycerol 3-phosphate D-glyceraldehyde-3-phosphate-lyase (EC 4.1.2.8, 4.2.1.20), encoded by 29397_._12_._peg_._1168.
- L-Serine + indol -> H2O + L-Tryptophan in the cytosol. L-serine hydro-lyase (adding indole; L-tryptophan-forming) (EC 4.2.1.122, 4.2.1.20), encoded by 29397_._12_._peg_._1168.
- ATP + Shikimate <-> ADP + H+ + 3-phosphoshikimate in the cytosol. ATP:shikimate 3-phosphotransferase (EC 2.7.1.71), encoded by 29397_._12_._peg_._1565.
- NADP + Shikimate <-> NADPH + H+ + 3-Dehydroshikimate in the cytosol. Shikimate:NADP+ 3-oxidoreductase (EC 1.1.1.25, 1.1.1.282), encoded by 29397_._12_._peg_._211 or 29397_._12_._peg_._216 or 29397_._12_._peg_._218.
- 5-Dehydroquinate -> H2O + 3-Dehydroshikimate in the cytosol. 3-Dehydroquinate hydro-lyase (EC 4.2.1.10), encoded by 29397_._12_._peg_._212.

Genes: 29397_._12_._peg_._1168, 29397_._12_._peg_._1565, 29397_._12_._peg_._211, 29397_._12_._peg_._216, 29397_._12_._peg_._218, 29397_._12_._peg_._212